# Cardiolipin Biosynthesis CL(18:1(11Z)/22:5(4Z,7Z,10Z,13Z,16Z)/22:5(4Z,7Z,10Z,13Z,16Z)/18:1(11Z)) (SMP0028783, PW029660)

Organism: Homo sapiens
Category: Metabolic

## Summary
Cardiolipin (CL) is an important component of the inner mitochondrial membrane where it constitutes about 20% of the total lipid composition. It is essential for the optimal function of numerous enzymes that are involved in mitochondrial energy metabolism. (Wikipedia) Cardiolipin biosynthesis occurs mainly in the mitochondria, but there also exists an alternative synthesis route for CDP-diacylglycerol that takes place in the endoplasmic reticulum. This second route may supplement this pathway. All membrane-localized enzymes are coloured dark green in the image. First, dihydroxyacetone phosphate (or glycerone phosphate) from glycolysis is used by the cytosolic enzyme glycerol-3-phosphate dehydrogenase [NAD(+)] to synthesize sn-glycerol 3-phosphate. Second, the mitochondrial outer membrane enzyme glycerol-3-phosphate acyltransferase esterifies an acyl-group to the sn-1 position of sn-glycerol 3-phosphate to form 1-acyl-sn-glycerol 3-phosphate (lysophosphatidic acid or LPA). Third, the enzyme 1-acyl-sn-glycerol-3-phosphate acyltransferase converts LPA into phosphatidic acid (PA or 1,2-diacyl-sn-glycerol 3-phosphate) by esterifying an acyl-group to the sn-2 position of the glycerol backbone. PA is then transferred to the inner mitochondrial membrane to continue cardiolipin synthesis. Fourth, magnesium-dependent phosphatidate cytidylyltransferase catalyzes the conversion of PA into CDP-diacylglycerol. Fifth, CDP-diacylglycerol--glycerol-3-phosphate 3-phosphatidyltransferase synthesizes phosphatidylglycerophosphate (PGP). Sixth, phosphatidylglycerophosphatase and protein-tyrosine phosphatase dephosphorylates PGP to form phosphatidylglycerol (PG). Last, cardiolipin synthase catalyzes the synthesis of cardiolipin by transferring a phosphatidyl group from a second CDP-diacylglycerol to PG. It requires a divalent metal cation cofactor.

## Reactions
1. NADH + Dihydroxyacetone phosphate + Hydrogen Ion => NAD + Glycerol 3-phosphate; catalysed by Glycerol-3-phosphate dehydrogenase [NAD(+)], cytoplasmic (GPD1)
2. Glycerol 3-phosphate + cis-Vaccenoyl-CoA => Coenzyme A + LPA(18:1(11Z)/0:0); catalysed by Glycerol-3-phosphate acyltransferase 1, mitochondrial (GPAM)
3. Osbondoyl-CoA + LPA(18:1(11Z)/0:0) => Coenzyme A + PA(18:1(11Z)/22:5(4Z,7Z,10Z,13Z,16Z)); catalysed by 1-acyl-sn-glycerol-3-phosphate acyltransferase epsilon (AGPAT5)
4. Cytidine triphosphate + PA(18:1(11Z)/22:5(4Z,7Z,10Z,13Z,16Z)) => CDP-DG(18:1(11Z)/22:5(4Z,7Z,10Z,13Z,16Z)) + Pyrophosphate; catalysed by Phosphatidate cytidylyltransferase 2 (CDS2); EC 2.7.7.41
5. CDP-DG(18:1(11Z)/22:5(4Z,7Z,10Z,13Z,16Z)) + Glycerol 3-phosphate => Cytidine monophosphate + PGP(18:1(11Z)/22:5(4Z,7Z,10Z,13Z,16Z)); catalysed by CDP-diacylglycerol--glycerol-3-phosphate 3-phosphatidyltransferase, mitochondrial (PGS1); EC 2.7.8.5
6. Water + PGP(18:1(11Z)/22:5(4Z,7Z,10Z,13Z,16Z)) => PG(18:1(11Z)/22:5(4Z,7Z,10Z,13Z,16Z)) + Phosphate; catalysed by Phosphatidylglycerophosphatase and protein-tyrosine phosphatase 1 (PTPMT1)
7. PG(18:1(11Z)/22:5(4Z,7Z,10Z,13Z,16Z)) + CDP-DG(22:5(4Z,7Z,10Z,13Z,16Z)/18:1(11Z)) => Cytidine monophosphate + CL(18:1(11Z)/22:5(4Z,7Z,10Z,13Z,16Z)/22:5(4Z,7Z,10Z,13Z,16Z)/18:1(11Z)); catalysed by Cardiolipin synthase (CRLS1)

## Linked pathways
Glycolysis via Dihydroxyacetone phosphate

## Proteins
Phosphatidate cytidylyltransferase 2 (CDS2, O95674); Cardiolipin synthase (CRLS1, Q9UJA2); CDP-diacylglycerol--glycerol-3-phosphate 3-phosphatidyltransferase, mitochondrial (PGS1, Q32NB8); Glycerol-3-phosphate acyltransferase 1, mitochondrial (GPAM, Q9HCL2); Glycerol-3-phosphate dehydrogenase [NAD(+)], cytoplasmic (GPD1, P21695); Phosphatidylglycerophosphatase and protein-tyrosine phosphatase 1 (PTPMT1, Q8WUK0); 1-acyl-sn-glycerol-3-phosphate acyltransferase epsilon (AGPAT5, Q9NUQ2)

## Metabolites
CDP-DG(18:1(11Z)/22:5(4Z,7Z,10Z,13Z,16Z)); CDP-DG(22:5(4Z,7Z,10Z,13Z,16Z)/18:1(11Z)); CL(18:1(11Z)/22:5(4Z,7Z,10Z,13Z,16Z)/22:5(4Z,7Z,10Z,13Z,16Z)/18:1(11Z)); Coenzyme A; Cytidine monophosphate; Cytidine triphosphate; Dihydroxyacetone phosphate; Glycerol 3-phosphate; Hydrogen Ion; LPA(18:1(11Z)/0:0); NAD; NADH; Osbondoyl-CoA; PA(18:1(11Z)/22:5(4Z,7Z,10Z,13Z,16Z)); PG(18:1(11Z)/22:5(4Z,7Z,10Z,13Z,16Z)); PGP(18:1(11Z)/22:5(4Z,7Z,10Z,13Z,16Z)); Phosphate; Pyrophosphate; Water; cis-Vaccenoyl-CoA

## References
PMID 16678169, PMID 21173190, PMID 22409430, PMID 18238778, PMID 16460752, PMID 24549054, PMID 7772607, PMID 14702039, PMID 17974005